Azoarcus sp. EbN1 SEED model (ModelSEED/ProjectNotebooks): Inorganic Sulfur Assimilation
Organism: Aromatoleum aromaticum EbN1
5 reactions and 6 genes.

1. adenosine 3',5'-bisphosphate,sulfite:oxidized-thioredoxin oxidoreductase, EC 1.8.4.8
   3-phosphoadenylylsulfate + trdrd => Adenosine 3-5-bisphosphate + Sulfite + trdox  (cytosol)
   Genes: peg.2338

2. hydrogen-sulfide:NADP+ oxidoreductase, EC 1.8.1.2
   3 NADPH + 4 H+ + Sulfite => 3 H2O + 3 NADP + H2S  (cytosol)
   Genes: peg.2336

3. ATP:sulfate adenylyltransferase, EC 2.7.7.4
   ATP + Sulfate + H+ <=> PPi + APS  (cytosol)
   Genes: peg.2339 and peg.2341

4. APSPTi, EC 1.8.4.10
   APS + trdrd => AMP + Sulfite + trdox  (cytosol)
   Genes: peg.2338

5. Ferredoxin:NADP+ oxidoreductase, EC 1.18.1.2
   NADP + H+ + Reducedferredoxin <=> NADPH + Oxidizedferredoxin  (cytosol)
   Genes: (peg.270) or (peg.3496)

Genes: peg.2338, peg.2336, peg.2339, peg.2341, peg.270, peg.3496